1598147.0 (lanl/friendlyNets): genome-scale metabolic model of Planococcus faecalis
File 1598147.0.xml in the GitHub repository lanl/friendlyNets.

The model has 1280 reactions, 1168 metabolites and 893 genes. Metabolites by compartment: cytosol 1060, extracellular space 108.
The model file names no subsystems; reactions are grouped by the subsystem or pathway that their identifiers have in BiGG, VMH, KEGG or MetaCyc, so a group may be only a fragment of its pathway.

Subsystems (reactions, genes):
- Reactions with no subsystem: 300, 240
- Transport: 121, 160
- Exchange and demand reactions: 111, 0
- Purine metabolism: 69, 55
- Pyrimidine metabolism: 68, 45
- Fatty acid biosynthesis: 37, 22
- Porphyrin and chlorophyll metabolism: 31, 21
- Glycine, serine and threonine metabolism: 24, 31
- Valine, leucine and isoleucine degradation: 23, 24
- Cysteine and methionine metabolism: 23, 25
- Arginine and proline metabolism: 21, 35
- Glycolysis / Gluconeogenesis: 19, 28
- Fatty acid elongation: 18, 13
- Phenylalanine, tyrosine and tryptophan biosynthesis: 17, 17
- Folate biosynthesis: 16, 13
- Nicotinate and nicotinamide metabolism: 15, 11
- Alanine, aspartate and glutamate metabolism: 14, 25
- Amino sugar and nucleotide sugar metabolism: 14, 12
- Pentose phosphate pathway: 14, 14
- Lysine biosynthesis: 13, 12
- Pantothenate and CoA biosynthesis: 13, 12
- Citrate cycle (TCA cycle): 12, 16
- Histidine metabolism: 12, 17
- Valine, leucine and isoleucine biosynthesis: 12, 9
- Fatty Acid Degradation: 12, 19
- Terpenoid backbone biosynthesis: 12, 9
- Ubiquinone and other terpenoid-quinone biosynthesis: 12, 12
- Galactose metabolism: 11, 9
- One carbon pool by folate: 9, 9
- biotin biosynthesis I: 9, 4
- Thiamine metabolism: 8, 6
- Riboflavin metabolism: 8, 5
- Peptidoglycan biosynthesis: 7, 6
- Methane metabolism: 7, 7
- Glyoxylate and dicarboxylate metabolism: 7, 10
- molybdenum cofactor biosynthesis: 7, 6
- Tryptophan metabolism: 6, 5
- Glycerophospholipid metabolism: 6, 5
- Glutathione metabolism: 5, 6
- Pyruvate metabolism: 5, 6
- Propanoate metabolism: 5, 5
- Biotin metabolism: 5, 1
- Fructose and mannose metabolism: 4, 4
- Starch and sucrose metabolism: 4, 7
- superpathway of chorismate metabolism: 4, 3
- Phenylalanine metabolism: 4, 10
- Streptomycin biosynthesis: 4, 5
- Vitamin B6 metabolism: 4, 4
- Benzoate degradation: 3, 5
- Pentose and glucuronate interconversions: 3, 7
- D-Alanine metabolism: 3, 3
- Nitrogen metabolism: 3, 3
- D-Glutamine and D-glutamate metabolism: 3, 3
- Synthesis and degradation of ketone bodies: 3, 4
- Glycerolipid metabolism: 3, 9
- beta-Alanine metabolism: 3, 8
- staphyloxanthin biosynthesis: 3, 2
- ubiquinol-8 biosynthesis (eukaryotic): 3, 0
- superpathway of branched chain amino acid biosynthesis: 3, 0
- glycine biosynthesis II: 3, 0
- glycerol-3-phosphate to cytochrome bo oxidase electron transfer: 2, 1
- Inositol phosphate metabolism: 2, 1
- Carbon fixation in photosynthetic organisms: 2, 3
- Aminobenzoate degradation: 2, 3
- Carbon fixation pathways in prokaryotes: 2, 3
- Lipoic acid metabolism: 2, 1
- Sulfur metabolism: 2, 7
- Butanoate metabolism: 2, 12
- aerobic respiration I (cytochrome c): 2, 9
- long-chain fatty acid activation: 2, 10
- Phosphonate and phosphinate metabolism: 2, 4
- S-adenosyl-L-methionine cycle I: 1, 1
- (aminomethyl)phosphonate degradation: 1, 1
- poly(ribitol phosphate) wall teichoic acid biosynthesis I (B. subtilis): 1, 1
- Cyanoamino acid metabolism: 1, 1
- ketogluconate metabolism: 1, 1
- L-lysine biosynthesis I: 1, 1
- glycerol degradation I: 1, 1
- superpathway of phospholipid biosynthesis I (bacteria): 1, 2
- superoxide radicals degradation: 1, 2
- TCA cycle VII (acetate-producers): 1, 1
- Butirosin and neomycin biosynthesis: 1, 1
- Aminoacyl-tRNA biosynthesis: 1, 1
- Chloroalkane and chloroalkene degradation: 1, 1
- rubber biosynthesis: 1, 1
- glycerol degradation V: 1, 3
- formaldehyde oxidation II (glutathione-dependent): 1, 1
- heterolactic fermentation: 1, 1
- ATP biosynthesis: 1, 9
- Geraniol degradation: 1, 1
- Tyrosine metabolism: 1, 1
- L-carnitine degradation II: 1, 1
- ophiobolin F biosynthesis: 1, 2
- enterobacterial common antigen biosynthesis: 1, 1
- phenylmercury acetate degradation: 1, 1
- Selenocompound metabolism: 1, 1
- pyruvate to cytochrome bo oxidase electron transfer: 1, 1
- Styrene degradation: 1, 1
- Lipopolysaccharide biosynthesis: 1, 1
- 9-decynoate biosynthesis: 1, 1
- sedoheptulose bisphosphate bypass: 1, 1
- thiamine diphosphate biosynthesis I (E. coli): 1, 1
- base-degraded thiamine salvage: 1, 1
- pyruvate fermentation to acetate and lactate I: 1, 4
- arsenic detoxification (yeast): 1, 1
- Carotenoid biosynthesis: 1, 2
- methylerythritol phosphate pathway I: 1, 1
- glycogen degradation I: 1, 1
- Lysine degradation: 1, 0
- L-lysine degradation VII: 1, 0
- pyridoxal 5'-phosphate biosynthesis II: 1, 0

Biomass reaction biomass: 0.00719528 Siroheme + 0.00309563 glycerol teichoic acid (n=45), linked, unsubstituted + 0.0251172 Phosphatidylglycerol dioctadecanoyl + 0.00309563 Stearoyllipoteichoic acid (n=24), linked, glucose substituted + 0.0251172 Stearoylcardiolipin (B. subtilis) + 0.00309563 glycerol teichoic acid (n=45), linked, D-ala substituted + 0.00309563 Stearoyllipoteichoic acid (n=24), linked, D-alanine substituted + 0.00719528 Cl- + 0.00309563 glycerol teichoic acid (n=45), linked, glucose substituted + 0.0116907 dGTP + 0.00719528 S-Adenosyl-L-methionine + 0.409331 Glycine + 0.176189 L-Phenylalanine + RNA transcription + Protein biosynthesis + 0.161028 L-Proline + 0.00719528 Calomide + 0.00719528 Mn2+ + 0.00719528 Tetrahydrofolate + 0.00719528 FAD + 0.0544956 L-Tryptophan + 0.0151845 TTP + 0.0424026 GTP + 0.11104 L-Tyrosine + 0.186842 L-Threonine + 0.00309563 Stearoyllipoteichoic acid (n=24), linked, unsubstituted + 0.267561 L-Alanine + 0.00719528 Sulfate + 0.0261242 CTP + 0.261005 L-Glutamine + 0.0251172 phosphatidylethanolamine dioctadecanoyl + 41.2914 ATP + 0.00719528 NADP + 0.056954 L-Cysteine + 0.00719528 Fe2+ + 0.00719528 BIOT + 0.193398 L-Arginine + 0.00719528 Heme + 0.00719528 Putrescine + 0.34746 L-Leucine + 0.00719528 UDP-N-acetylglucosamine + 0.00719528 CoA + 0.00719528 ACP + 0.00719528 Spermidine + 0.00309563 Stearoyllipoteichoic acid (n=24), linked, N-acetyl-D-glucosamine + 0.148326 L-Aspartate + 0.00719528 TPP + 0.00719528 Mg + 0.00309563 Bactoprenyl diphosphate + 0.00719528 NAD + DNA replication + 0.261005 L-Glutamate + 0.00309563 Peptidoglycan polymer (n subunits) + 0.00309563 tcam + 0.0151845 dATP + 0.00719528 FMN + 0.00719528 Ca2+ + 0.00719528 K+ + 0.216753 L-Serine + 0.00719528 GSH + 0.00719528 Zn2+ + 0.00719528 Menaquinone 8 + 0.307716 L-Valine + 0.148326 L-Asparagine + 41.257 H+ + 0.0819482 L-Histidine + 0.113498 L-Methionine + 0.0116907 dCTP + 0.00719528 Riboflavin + 0.270429 L-Isoleucine + 0.0282247 UTP + 0.00719528 5-Methyltetrahydrofolate + 0.00719528 fe3 + 0.323695 L-Lysine + 0.00719528 10-Formyltetrahydrofolate + 0.00719528 Ubiquinone-8 + 0.00719528 Co2+ + 0.00719528 Cu2+ + 0.00719528 Pyridoxal phosphate + 0.00719528 2-Demethylmenaquinone 8 => 0.00719528 Dimethylbenzimidazole + Biomass + 0.00719528 Cobinamide + 41.2498 Phosphate + 0.00719528 apo-ACP + 41.257 ADP + 0.0123825 Peptidoglycan polymer (n-1 subunits) + 45.354 H2O + 0.184897 PPi